One subsystem of Generated by homology with MetaCyc database (JunGeng/Microbiota-D3), a genome-scale metabolic model of Bifidobacterium catenulatum DSM 16992 = JCM 1194 = LMG 11043: 5 reactions and 6 genes.

reaction | equation | compartment | EC | gene rule | PMID
fructose-1,6-bisphosphatase;fructose 1,6-bisphosphatase;fructose-1,6-biphosphate phosphatase | beta-D-fructose 1,6-bisphosphate + H2O => beta-D-fructofuranose 6-phosphate + phosphate | system | 3.1.3.11 | WP_003835885.1 | -
phosphohexose isomerase;phosphoglucose isomerase;glucose-6-phosphate isomerase;Glucose-6-phosphate isomerase;glucose 6-phosphate isomerase | D-glucose-6-phosphate <=> beta-D-fructofuranose 6-phosphate | system | 5.3.1.9 | pgi [WP_003836153.1] | -
fructose-bisphosphate aldolase;fructose-1,6-bisphosphate aldolase;D-fructose-1,6-bisphosphate D-glyceraldehyde-3-phosphate-lyase (glycerone-phosphate-forming);fructose bisphosphate aldolase;D-fructose 1,6-bisphosphate aldolase | beta-D-fructose 1,6-bisphosphate <=> glycerone phosphate + D-glyceraldehyde 3-phosphate | system | 4.1.2.13 | fbaA [WP_033512850.1] | -
glyceraldehyde-3-phosphate dehydrogenase;NAD-dependent glyceraldehyde-3-phosphate dehydrogenase;NAD+-dependent glyceraldehyde-3-phosphate dehydrogenase;glyceraldehyde 3-phosphate dehydrogenase | D-glyceraldehyde 3-phosphate + NAD+ + phosphate <=> 3-phospho-D-glyceroyl-phosphate + NADH + H+ | system | 1.2.1.12 | gap [WP_003834362.1] | -
phosphoglycerate kinase;3-phosphoglycerate kinase | ATP + 3-phospho-D-glycerate <=> ADP + 3-phospho-D-glyceroyl-phosphate | system | 2.7.2.3 | tpiA [WP_003834806.1] or BBCT_RS04760 [WP_003834807.1] | -

Genes: gap, WP_003835885.1, fbaA, tpiA, BBCT_RS04760, pgi

Subsystem: sucrose biosynthesis I (from photosynthesis)